Pentose phosphate pathway in Enterococcus faecalis 599951
Subsystem of AGORA2 Enterococcus faecalis 599951, a genome-scale metabolic model of Enterococcus faecalis 599951, version 2.01. It holds 23 reactions and 21 genes.

1. Deoxyribokinase (DRBK), EC 2.7.1.15
   ATP + 2-deoxy-D-ribose => 2-deoxy-D-ribose 5-phosphate(2-) + ADP + proton  (cytosol)
   Genes: WM3_RS06560
   Rhea 30874; KEGG R02750; MetaNetX MNXR97781

2. 2-Deoxy-D-ribose-5-phosphate acetaldehyde-lyase (DRPAr), EC 4.1.2.4
   2-deoxy-D-ribose 5-phosphate(2-) <=> Acetaldehyde + Glyceraldehyde 3-phosphate  (cytosol)
   Genes: WM3_RS05115
   MetaNetX MNXR50871

3. Transketolase (TKT1), EC 2.2.1.1
   alpha-D-Ribose 5-phosphate + D-xylulose 5-phosphate(2-) <=> Glyceraldehyde 3-phosphate + Sedoheptulose 7-phosphate  (cytosol)
   Genes: 1169281.3.1973_42.peg
   MetaNetX MNXR104868

4. Transketolase (TKT2), EC 2.2.1.1
   D-Erythrose 4-phosphate + D-xylulose 5-phosphate(2-) <=> D-Fructose 6-phosphate + Glyceraldehyde 3-phosphate  (cytosol)
   Genes: 1169281.3.1973_42.peg
   KEGG R01830; MetaNetX MNXR104869

5. ATPSedoheptulose 7-phosphate 1-phosphotransferase (PFK_3), EC 2.7.1.11
   ATP + Sedoheptulose 7-phosphate => ADP + proton + Sedoheptulose 1,7-bisphosphate  (cytosol)
   Genes: WM3_RS11630
   MetaNetX MNXR4174

6. Sedoheptulose 1,7-bisphosphate D-glyceraldehyde-3-phosphate-lyase (FBA3), EC 4.1.2.13
   Sedoheptulose 1,7-bisphosphate <=> Dihydroxyacetone phosphate + D-Erythrose 4-phosphate  (cytosol)
   Genes: WM3_RS12290
   MetaNetX MNXR2186

7. 2-Deoxy-D-Ribose 1-Phosphate 1, 5-Phosphomutase Ec:5.4.2.7 (r0570)
   2-Deoxy-D-ribose 1-phosphate <=> 2-deoxy-D-ribose 5-phosphate(2-)  (cytosol)
   Genes: WM3_RS05180
   MetaNetX MNXR4396

8. beta-D-Glucose-6-phosphateNADP+ 1-oxoreductase (G6PBDH), EC 1.1.1.49
   beta-D-glucose 6-phosphate + Nicotinamide adenine dinucleotide phosphate <=> 6-phospho-D-glucono-1,5-lactone + proton + Nicotinamide adenine dinucleotide phosphate - reduced  (cytosol)
   Genes: 1169281.3.1474_46.peg
   MetaNetX MNXR2456

9. 6-Phosphogluconolactonase (PGL), EC 3.1.1.31
   6-phospho-D-glucono-1,5-lactone + Water => 6-Phospho-D-gluconate + proton  (cytosol)
   Genes: 1169281.3.2271_32.peg
   Rhea 12559; KEGG R02035; MetaNetX MNXR102539

10. 6-phosphogluconate dehydratase (EDD), EC 4.2.1.12
   6-Phospho-D-gluconate => 2-Dehydro-3-deoxy-D-gluconate 6-phosphate + Water  (cytosol)
   MetaNetX MNXR1874

11. 2-dehydro-3-deoxy-phosphogluconate aldolase (EDA), EC 4.1.2.14
   2-Dehydro-3-deoxy-D-gluconate 6-phosphate => Glyceraldehyde 3-phosphate + Pyruvate  (cytosol)

12. Phosphogluconate Dehydrogenase (GND), EC 1.1.1.351, 1.1.1.44
   6-Phospho-D-gluconate + Nicotinamide adenine dinucleotide phosphate => Carbon dioxide + Nicotinamide adenine dinucleotide phosphate - reduced + D-ribulose 5-phosphate(2-)  (cytosol)
   Genes: 1169281.3.1520_18.peg or 1169281.3.654_18.peg
   Rhea 10119; KEGG R01528; MetaNetX MNXR100389

13. Ribulose 5-Phosphate 3-Epimerase (RPE), EC 5.1.3.1
   D-ribulose 5-phosphate(2-) <=> D-xylulose 5-phosphate(2-)  (cytosol)
   Genes: WM3_RS18630 or WM3_RS13685 or WM3_RS07615 or WM3_RS18570
   KEGG R01529; MetaNetX MNXR104083

14. Ribose-5-Phosphate Isomerase (RPI), EC 5.3.1.6
   alpha-D-Ribose 5-phosphate <=> D-ribulose 5-phosphate(2-)  (cytosol)
   Genes: 1169281.3.238_39.peg or 1169281.3.2889_40.peg
   MetaNetX MNXR104084

15. glucose 6-phosphate dehydrogenase (G6PDH2)
   D-Glucose 6-phosphate + Nicotinamide adenine dinucleotide phosphate => 6-phospho-D-glucono-1,5-lactone + proton + Nicotinamide adenine dinucleotide phosphate - reduced  (cytosol)
   Genes: 1169281.3.1474_46.peg

16. Glucose dehydrogenase (ubiquinone-8 as acceptor) (GLCDe)
   D-glucose [extracellular space] + Water [extracellular space] + Ubiquinone-8 [cytosol] => D-gluconate [extracellular space] + proton [extracellular space] + Ubiquinol-8 [cytosol]
   MetaNetX MNXR94190

17. gluconokinase (GNK), EC 2.7.1.12
   ATP + D-gluconate => 6-Phospho-D-gluconate + ADP + proton  (cytosol)
   Genes: WM3_RS07120
   Rhea 19436; KEGG R01737; MetaNetX MNXR100390

18. beta-D-Glucose:NAD+ 1-oxoreductase (GNOX), EC 1.1.1.47
   beta D-glucose + Nicotinamide adenine dinucleotide <=> Gluconolactone + proton + Nicotinamide adenine dinucleotide - reduced  (cytosol)
   Genes: 1169281.3.111_16.peg
   MetaNetX MNXR14840

19. beta-D-Glucose:NADP+ 1-oxoreductase (GNOXy), EC 1.1.1.47
   beta D-glucose + Nicotinamide adenine dinucleotide phosphate <=> Gluconolactone + proton + Nicotinamide adenine dinucleotide phosphate - reduced  (cytosol)
   Genes: 1169281.3.111_16.peg
   MetaNetX MNXR6068

20. Phosphopentomutase (PPM), EC 5.4.2.-, 5.4.2.2, 5.4.2.7
   alpha-D-Ribose 1-phosphate <=> alpha-D-Ribose 5-phosphate  (cytosol)
   Genes: WM3_RS05180
   MetaNetX MNXR103115

21. Phosphoribosylpyrophosphate Synthetase (PRPPS), EC 2.7.6.1
   ATP + alpha-D-Ribose 5-phosphate <=> AMP + proton + 5-Phospho-alpha-D-ribose 1-diphosphate  (cytosol)
   Genes: WM3_RS07420 or WM3_RS16215
   MetaNetX MNXR103215

22. Ribokinase (RBK), EC 2.7.1.15
   ATP + D-ribose => ADP + proton + alpha-D-Ribose 5-phosphate  (cytosol)
   Genes: WM3_RS06560
   MetaNetX MNXR103431

23. Xylulokinase (XYLK), EC 2.7.1.17
   ATP + D-xylulose => ADP + proton + D-xylulose 5-phosphate(2-)  (cytosol)
   Genes: WM3_RS08785
   KEGG R01639; MetaNetX MNXR105255